Phospholipid Biosynthesis;Fatty acid synthesis in the apicoplast;Phosphatidylethanolamine and phosphatidylserine metabolism;Utilization of phospholipids in an organism or community that the file does not name
Subsystem of pcyn (Chenmengpin/computational-biology), a genome-scale metabolic model of an organism or community that the file does not name. It holds 9 reactions and 1 gene.

reaction | equation | compartment | EC | gene rule | PMID
AGPAT1_16_0_16_0: 1-acylglycerol-3-phosphateO-acyltransferase1(C16:0,C16:0) | lysophosphatidicacid(plasmodium,C16:0) + Palmitoyl-CoA(n-C16:0CoA) -> CoenzymeA + phosphatidicacid(plasmodium,C16:0,C16:0) | cytosol | - | PCYB_127080 | -
AGPAT1_16_0_18_0: 1-acylglycerol-3-phosphateO-acyltransferase1(C16:0,C18:0) | lysophosphatidicacid(plasmodium,C16:0) + Stearoyl-CoA(n-C18:0CoA) -> CoenzymeA + phosphatidicacid(plasmodium,C16:0,C18:0) | cytosol | - | PCYB_127080 | -
AGPAT1_16_0_18_1: 1-acylglycerol-3-phosphateO-acyltransferase1(C16:0,C18:1) | lysophosphatidicacid(plasmodium,C16:0) + Octadecenoyl-CoA(n-C18:1CoA) -> CoenzymeA + phosphatidicacid(plasmodium,C16:0,C18:1) | cytosol | - | PCYB_127080 | -
AGPAT1_16_0_18_2: 1-acylglycerol-3-phosphateO-acyltransferase1(C16:0,C18:2) | lysophosphatidicacid(plasmodium,C16:0) + linoleiccoenzymeA -> phosphatidicacid(plasmodium,C16:0,C18:2) + CoenzymeA | cytosol | - | PCYB_127080 | -
AGPAT1_18_0_18_0: 1-acylglycerol-3-phosphateO-acyltransferase1(C18:0,C18:0) | lysophosphatidicacid(plasmodium,C18:0) + Stearoyl-CoA(n-C18:0CoA) -> CoenzymeA + phosphatidicacid(plasmodium,C18:0,C18:0) | cytosol | - | PCYB_127080 | -
AGPAT1_18_0_18_1: 1-acylglycerol-3-phosphateO-acyltransferase1(C18:0,C18:1) | lysophosphatidicacid(plasmodium,C18:0) + Octadecenoyl-CoA(n-C18:1CoA) -> CoenzymeA + phosphatidicacid(plasmodium,C18:0,C18:1) | cytosol | - | PCYB_127080 | -
AGPAT1_18_1_18_1: 1-acylglycerol-3-phosphateO-acyltransferase1(C18:1,C18:1) | lysophosphatidicacid(plasmodium,C18:1) + Octadecenoyl-CoA(n-C18:1CoA) -> CoenzymeA + phosphatidicacid(plasmodium,C18:1,C18:1) | cytosol | - | PCYB_127080 | -
AGPAT1_18_1_18_2: 1-acylglycerol-3-phosphateO-acyltransferase1(C18:1,C18:2) | lysophosphatidicacid(plasmodium,C18:1) + linoleiccoenzymeA -> phosphatidicacid(plasmodium,C18:1,C18:2) + CoenzymeA | cytosol | - | PCYB_127080 | -
AGPAT1_18_2_18_2: 1-acylglycerol-3-phosphateO-acyltransferase1(C18:2,C18:2) | lysophosphatidicacid(plasmodium,C18:2) + linoleiccoenzymeA -> phosphatidicacid(plasmodium,C18:2,C18:2) + CoenzymeA | cytosol | - | PCYB_127080 | -